Reactions with no subsystem in Saccharomyces cerevisiae S288C (part 57 of 128)
Subsystem of modelSCE_Glucoseoxidase (edkerk/pcSecYeastSpecies), a genome-scale metabolic model of Saccharomyces cerevisiae S288C. It holds 21269 reactions and 874 genes.

- YAL005C_folding [cytoplasm] + YBR247C_folding [nucleus] + YCL031C_folding [nucleus] + YCL059C_folding [nucleus] + YCR057C_folding [nucleus] + YEL026W_folding [nucleus] + YER082C_folding [nucleus] + YER127W_folding [nucleus] + YHR148W_folding [nucleus] + YHR196W_folding [nucleus] + YIL035C_folding [cytoplasm] + YKL143W_folding [cytoplasm] + YKR060W_folding [nucleus] + YDL014W_folding [nucleus] + YDL148C_folding [nucleus] + YDL153C_folding [nucleus] + YDL213C_folding [nucleus] + YDR324C_folding [nucleus] + YDR339C_folding [nucleus] + YDR449C_folding [nucleus] + YGL120C_folding [nucleus] + YGR090W_folding [nucleus] + YGR128C_folding [nucleus] + YJL010C_folding [nucleus] + YJL069C_folding [nucleus] + YJL109C_folding [nucleus] + YJR002W_folding [nucleus] + YLL011W_folding [nucleus] + YLR129W_folding [nucleus] + YLR186W_folding [nucleus] + YLR197W_folding [nucleus] + YLR222C_folding [nucleus] + YLR409C_folding [nucleus] + YLR430W_folding [nucleus] + YML093W_folding [nucleus] + YMR093W_folding [nucleus] + YMR128W_folding [nucleus] + YMR229C_folding [nucleus] + YMR290C_folding [nucleus] + YNL075W_folding [nucleus] + YOL010W_folding [nucleus] + YOR004W_folding [mitochondrion] + YOR078W_folding [nucleus] + YOR310C_folding [nucleus] + YPL126W_folding [nucleus] + YPL217C_folding [cytoplasm] + YPR137W_folding [nucleus] + YPR144C_folding [nucleus] + YAL025C_folding [nucleus] + YBR267W_folding [cytoplasm] + YCL054W_folding [nucleus] + YCR072C_folding [nucleus] + YER002W_folding [nucleus] + YER006W_folding [nucleus] + YER126C_folding [nucleus] + YHR052W_folding [nucleus] + YHR066W_folding [nucleus] + YHR088W_folding [nucleus] + YHR170W_folding [cytoplasm] + YIR012W_folding [cytoplasm] + YIR026C_folding [nucleus] + YKL009W_folding [nucleus] + YKL082C_folding [nucleus] + YKL172W_folding [nucleus] + YKL186C_folding [nucleus] + YKR081C_folding [nucleus] + YDR087C_folding [nucleus] + YDR101C_folding [cytoplasm] + YDR312W_folding [nucleus] + YGL029W_folding [nucleus] + YGL099W_folding [cytoplasm] + YGL111W_folding [nucleus] + YGL173C_folding [cytoplasm] + YGR103W_folding [nucleus] + YGR245C_folding [nucleus] + YJL050W_folding [nucleus] + YLR002C_folding [nucleus] + YLR009W_folding [cytoplasm] + YLR074C_folding [cytoplasm] + YLR106C_folding [nucleus] + YLR175W_folding [nucleus] + YLR387C_folding [cytoplasm] + YLR449W_folding [nucleus] + YML074C_folding [nucleus] + YMR049C_folding [nucleus] + YNL002C_folding [nucleus] + YNL061W_folding [nucleus] + YNL110C_folding [cytoplasm] + YNR053C_folding [nucleus] + YOL077C_folding [nucleus] + YOR272W_folding [nucleus] + YOR294W_folding [nucleus] + YPL093W_folding [nucleus] + YPL146C_folding [nucleus] + YPL169C_folding [cytoplasm] + YPL211W_folding [cytoplasm] + YPR016C_folding [cytoplasm] + YPR143W_folding [nucleus] + YBL004W_folding [cytoplasm] + YEL055C_folding [nucleus] + YHR065C_folding [nucleus] + YHR169W_folding [nucleus] + YIL091C_folding [nucleus] + YKL078W_folding [nucleus] + YKL099C_folding [nucleus] + YDR021W_folding [nucleus] + YDR365C_folding [nucleus] + YGL019W_folding [cytoplasm] + YGL171W_folding [nucleus] + YGR081C_folding [nucleus] + YGR159C_folding [nucleus] + YGR251W_folding [nucleus] + YGR280C_folding [nucleus] + YJL033W_folding [nucleus] + YLR068W_folding [nucleus] + YLR336C_folding [nucleus] + YNL224C_folding [cytoplasm] + YNR054C_folding [nucleus] + YOR039W_folding [cytoplasm] + YOR061W_folding [cytoplasm] + YOR287C_folding [nucleus] + YPR112C_folding [nucleus] + YBR142W_folding [nucleus] + YHR085W_folding [nucleus] + YHR197W_folding [nucleus] + YKL014C_folding [nucleus] + YKL021C_folding [nucleus] + YKR024C_folding [nucleus] + YFL002C_folding [nucleus] + YFR001W_folding [nucleus] + YDL031W_folding [nucleus] + YDR060W_folding [nucleus] + YDR412W_folding [nucleus] + YDR496C_folding [nucleus] + YGL078C_folding [nucleus] + YGL246C_folding [nucleus] + YGR276C_folding [nucleus] + YJL122W_folding [cytoplasm] + YJR041C_folding [nucleus] + YLL008W_folding [nucleus] + YLL024C_folding [extracellular] + YLL034C_folding [nucleus] + YLR022C_folding [cytoplasm] + YLR059C_folding [mitochondrion] + YLR221C_folding [nucleus] + YLR276C_folding [nucleus] + YLR397C_folding [cytoplasm] + YMR285C_folding [cytoplasm] + YNL112W_folding [cytoplasm] + YNL163C_folding [cytoplasm] + YNL182C_folding [nucleus] + YNL227C_folding [nucleus] + YNR038W_folding [nucleus] + YOL041C_folding [nucleus] + YOL144W_folding [nucleus] + YOR048C_folding [nucleus] + YOR206W_folding [nucleus] + YPL012W_folding [cytoplasm] + YPL043W_folding [nucleus] → Mach_Ribosome_Assembly_Factors_complex [cytoplasm]. Mach_Ribosome_Assembly_Factors_complex_formation, no gene assigned.
- YAL025C_folding → YAL025C_misfolding in the nucleus. YAL025C Misfolding, no gene assigned.
- YAL025C_misfolding → YAL025C_subunit in the nucleus. YAL025C Misfolding, no gene assigned.
- YBR142W_peptide → YBR142W_folding in the nucleus. YBR142W folding into n, no gene assigned.
- YBR142W_folding → YBR142W_misfolding in the nucleus. YBR142W Misfolding, no gene assigned.
- YBR142W_misfolding → YBR142W_subunit in the nucleus. YBR142W Misfolding, no gene assigned.
- YBR247C_peptide → YBR247C_folding in the nucleus. YBR247C folding into n, no gene assigned.
- YBR247C_folding → YBR247C_misfolding in the nucleus. YBR247C Misfolding, no gene assigned.
- YBR247C_misfolding → YBR247C_subunit in the nucleus. YBR247C Misfolding, no gene assigned.
- YCL031C_peptide → YCL031C_folding in the nucleus. YCL031C folding into n, no gene assigned.
- YCL031C_folding → YCL031C_misfolding in the nucleus. YCL031C Misfolding, no gene assigned.
- YCL031C_misfolding → YCL031C_subunit in the nucleus. YCL031C Misfolding, no gene assigned.
- YCL054W_peptide → YCL054W_folding in the nucleus. YCL054W folding into n, no gene assigned.
- YCL054W_folding → YCL054W_misfolding in the nucleus. YCL054W Misfolding, no gene assigned.
- YCL054W_misfolding → YCL054W_subunit in the nucleus. YCL054W Misfolding, no gene assigned.
- YCL059C_peptide → YCL059C_folding in the nucleus. YCL059C folding into n, no gene assigned.
- YCL059C_folding → YCL059C_misfolding in the nucleus. YCL059C Misfolding, no gene assigned.
- YCL059C_misfolding → YCL059C_subunit in the nucleus. YCL059C Misfolding, no gene assigned.
- YCR057C_peptide → YCR057C_folding in the nucleus. YCR057C folding into n, no gene assigned.
- YCR057C_folding → YCR057C_misfolding in the nucleus. YCR057C Misfolding, no gene assigned.
- YCR057C_misfolding → YCR057C_subunit in the nucleus. YCR057C Misfolding, no gene assigned.
- YCR072C_peptide → YCR072C_folding in the nucleus. YCR072C folding into n, no gene assigned.
- YCR072C_folding → YCR072C_misfolding in the nucleus. YCR072C Misfolding, no gene assigned.
- YCR072C_misfolding → YCR072C_subunit in the nucleus. YCR072C Misfolding, no gene assigned.
- YDL014W_peptide → YDL014W_folding in the nucleus. YDL014W folding into n, no gene assigned.
- YDL014W_folding → YDL014W_misfolding in the nucleus. YDL014W Misfolding, no gene assigned.
- YDL014W_misfolding → YDL014W_subunit in the nucleus. YDL014W Misfolding, no gene assigned.
- YDL031W_peptide → YDL031W_folding in the nucleus. YDL031W folding into n, no gene assigned.
- YDL031W_folding → YDL031W_misfolding in the nucleus. YDL031W Misfolding, no gene assigned.
- YDL031W_misfolding → YDL031W_subunit in the nucleus. YDL031W Misfolding, no gene assigned.
- YDL148C_peptide → YDL148C_folding in the nucleus. YDL148C folding into n, no gene assigned.
- YDL148C_folding → YDL148C_misfolding in the nucleus. YDL148C Misfolding, no gene assigned.
- YDL148C_misfolding → YDL148C_subunit in the nucleus. YDL148C Misfolding, no gene assigned.
- YDL153C_peptide → YDL153C_folding in the nucleus. YDL153C folding into n, no gene assigned.
- YDL153C_folding → YDL153C_misfolding in the nucleus. YDL153C Misfolding, no gene assigned.
- YDL153C_misfolding → YDL153C_subunit in the nucleus. YDL153C Misfolding, no gene assigned.
- YDL213C_peptide → YDL213C_folding in the nucleus. YDL213C folding into n, no gene assigned.
- YDL213C_folding → YDL213C_misfolding in the nucleus. YDL213C Misfolding, no gene assigned.
- YDL213C_misfolding → YDL213C_subunit in the nucleus. YDL213C Misfolding, no gene assigned.
- YDR021W_peptide → YDR021W_folding in the nucleus. YDR021W folding into n, no gene assigned.
- YDR021W_folding → YDR021W_misfolding in the nucleus. YDR021W Misfolding, no gene assigned.
- YDR021W_misfolding → YDR021W_subunit in the nucleus. YDR021W Misfolding, no gene assigned.
- YDR060W_peptide → YDR060W_folding in the nucleus. YDR060W folding into n, no gene assigned.
- YDR060W_folding → YDR060W_misfolding in the nucleus. YDR060W Misfolding, no gene assigned.
- YDR060W_misfolding → YDR060W_subunit in the nucleus. YDR060W Misfolding, no gene assigned.
- YDR087C_peptide → YDR087C_folding in the nucleus. YDR087C folding into n, no gene assigned.
- YDR087C_folding → YDR087C_misfolding in the nucleus. YDR087C Misfolding, no gene assigned.
- YDR087C_misfolding → YDR087C_subunit in the nucleus. YDR087C Misfolding, no gene assigned.
- YDR312W_peptide → YDR312W_folding in the nucleus. YDR312W folding into n, no gene assigned.
- YDR312W_folding → YDR312W_misfolding in the nucleus. YDR312W Misfolding, no gene assigned.
- YDR312W_misfolding → YDR312W_subunit in the nucleus. YDR312W Misfolding, no gene assigned.
- YDR324C_peptide → YDR324C_folding in the nucleus. YDR324C folding into n, no gene assigned.
- YDR324C_folding → YDR324C_misfolding in the nucleus. YDR324C Misfolding, no gene assigned.
- YDR324C_misfolding → YDR324C_subunit in the nucleus. YDR324C Misfolding, no gene assigned.
- YDR339C_peptide → YDR339C_folding in the nucleus. YDR339C folding into n, no gene assigned.
- YDR339C_folding → YDR339C_misfolding in the nucleus. YDR339C Misfolding, no gene assigned.
- YDR339C_misfolding → YDR339C_subunit in the nucleus. YDR339C Misfolding, no gene assigned.
- YDR365C_peptide → YDR365C_folding in the nucleus. YDR365C folding into n, no gene assigned.
- YDR365C_folding → YDR365C_misfolding in the nucleus. YDR365C Misfolding, no gene assigned.
- YDR365C_misfolding → YDR365C_subunit in the nucleus. YDR365C Misfolding, no gene assigned.
- YDR412W_peptide → YDR412W_folding in the nucleus. YDR412W folding into n, no gene assigned.
- YDR412W_folding → YDR412W_misfolding in the nucleus. YDR412W Misfolding, no gene assigned.
- YDR412W_misfolding → YDR412W_subunit in the nucleus. YDR412W Misfolding, no gene assigned.
- YDR449C_peptide → YDR449C_folding in the nucleus. YDR449C folding into n, no gene assigned.
- YDR449C_folding → YDR449C_misfolding in the nucleus. YDR449C Misfolding, no gene assigned.
- YDR449C_misfolding → YDR449C_subunit in the nucleus. YDR449C Misfolding, no gene assigned.
- YDR496C_peptide → YDR496C_folding in the nucleus. YDR496C folding into n, no gene assigned.
- YDR496C_folding → YDR496C_misfolding in the nucleus. YDR496C Misfolding, no gene assigned.
- YDR496C_misfolding → YDR496C_subunit in the nucleus. YDR496C Misfolding, no gene assigned.
- YEL026W_peptide → YEL026W_folding in the nucleus. YEL026W folding into n, no gene assigned.
- YEL026W_folding → YEL026W_misfolding in the nucleus. YEL026W Misfolding, no gene assigned.
- YEL026W_misfolding → YEL026W_subunit in the nucleus. YEL026W Misfolding, no gene assigned.
- YEL055C_peptide → YEL055C_folding in the nucleus. YEL055C folding into n, no gene assigned.
- YEL055C_folding → YEL055C_misfolding in the nucleus. YEL055C Misfolding, no gene assigned.
- YEL055C_misfolding → YEL055C_subunit in the nucleus. YEL055C Misfolding, no gene assigned.
- YER002W_peptide → YER002W_folding in the nucleus. YER002W folding into n, no gene assigned.
- YER002W_folding → YER002W_misfolding in the nucleus. YER002W Misfolding, no gene assigned.
- YER002W_misfolding → YER002W_subunit in the nucleus. YER002W Misfolding, no gene assigned.
- YER006W_peptide → YER006W_folding in the nucleus. YER006W folding into n, no gene assigned.
- YER006W_folding → YER006W_misfolding in the nucleus. YER006W Misfolding, no gene assigned.
- YER006W_misfolding → YER006W_subunit in the nucleus. YER006W Misfolding, no gene assigned.
- YER082C_peptide → YER082C_folding in the nucleus. YER082C folding into n, no gene assigned.
- YER082C_folding → YER082C_misfolding in the nucleus. YER082C Misfolding, no gene assigned.
- YER082C_misfolding → YER082C_subunit in the nucleus. YER082C Misfolding, no gene assigned.
- YER126C_peptide → YER126C_folding in the nucleus. YER126C folding into n, no gene assigned.
- YER126C_folding → YER126C_misfolding in the nucleus. YER126C Misfolding, no gene assigned.
- YER126C_misfolding → YER126C_subunit in the nucleus. YER126C Misfolding, no gene assigned.
- YER127W_peptide → YER127W_folding in the nucleus. YER127W folding into n, no gene assigned.
- YER127W_folding → YER127W_misfolding in the nucleus. YER127W Misfolding, no gene assigned.
- YER127W_misfolding → YER127W_subunit in the nucleus. YER127W Misfolding, no gene assigned.
- YFL002C_peptide → YFL002C_folding in the nucleus. YFL002C folding into n, no gene assigned.
- YFL002C_folding → YFL002C_misfolding in the nucleus. YFL002C Misfolding, no gene assigned.
- YFL002C_misfolding → YFL002C_subunit in the nucleus. YFL002C Misfolding, no gene assigned.
- YFR001W_peptide → YFR001W_folding in the nucleus. YFR001W folding into n, no gene assigned.
- YFR001W_folding → YFR001W_misfolding in the nucleus. YFR001W Misfolding, no gene assigned.
- YFR001W_misfolding → YFR001W_subunit in the nucleus. YFR001W Misfolding, no gene assigned.
- YGL029W_peptide → YGL029W_folding in the nucleus. YGL029W folding into n, no gene assigned.
- YGL029W_folding → YGL029W_misfolding in the nucleus. YGL029W Misfolding, no gene assigned.
- YGL029W_misfolding → YGL029W_subunit in the nucleus. YGL029W Misfolding, no gene assigned.
- YGL078C_peptide → YGL078C_folding in the nucleus. YGL078C folding into n, no gene assigned.
- YGL078C_folding → YGL078C_misfolding in the nucleus. YGL078C Misfolding, no gene assigned.
- YGL078C_misfolding → YGL078C_subunit in the nucleus. YGL078C Misfolding, no gene assigned.
- YGL111W_peptide → YGL111W_folding in the nucleus. YGL111W folding into n, no gene assigned.
- YGL111W_folding → YGL111W_misfolding in the nucleus. YGL111W Misfolding, no gene assigned.
- YGL111W_misfolding → YGL111W_subunit in the nucleus. YGL111W Misfolding, no gene assigned.
- YGL120C_peptide → YGL120C_folding in the nucleus. YGL120C folding into n, no gene assigned.
- YGL120C_folding → YGL120C_misfolding in the nucleus. YGL120C Misfolding, no gene assigned.
- YGL120C_misfolding → YGL120C_subunit in the nucleus. YGL120C Misfolding, no gene assigned.
- YGL171W_peptide → YGL171W_folding in the nucleus. YGL171W folding into n, no gene assigned.
- YGL171W_folding → YGL171W_misfolding in the nucleus. YGL171W Misfolding, no gene assigned.
- YGL171W_misfolding → YGL171W_subunit in the nucleus. YGL171W Misfolding, no gene assigned.
- YGL246C_peptide → YGL246C_folding in the nucleus. YGL246C folding into n, no gene assigned.
- YGL246C_folding → YGL246C_misfolding in the nucleus. YGL246C Misfolding, no gene assigned.
- YGL246C_misfolding → YGL246C_subunit in the nucleus. YGL246C Misfolding, no gene assigned.
- YGR081C_peptide → YGR081C_folding in the nucleus. YGR081C folding into n, no gene assigned.
- YGR081C_folding → YGR081C_misfolding in the nucleus. YGR081C Misfolding, no gene assigned.
- YGR081C_misfolding → YGR081C_subunit in the nucleus. YGR081C Misfolding, no gene assigned.
- YGR090W_peptide → YGR090W_folding in the nucleus. YGR090W folding into n, no gene assigned.
- YGR090W_folding → YGR090W_misfolding in the nucleus. YGR090W Misfolding, no gene assigned.
- YGR090W_misfolding → YGR090W_subunit in the nucleus. YGR090W Misfolding, no gene assigned.
- YGR103W_peptide → YGR103W_folding in the nucleus. YGR103W folding into n, no gene assigned.
- YGR103W_folding → YGR103W_misfolding in the nucleus. YGR103W Misfolding, no gene assigned.
- YGR103W_misfolding → YGR103W_subunit in the nucleus. YGR103W Misfolding, no gene assigned.
- YGR128C_peptide → YGR128C_folding in the nucleus. YGR128C folding into n, no gene assigned.
- YGR128C_folding → YGR128C_misfolding in the nucleus. YGR128C Misfolding, no gene assigned.
- YGR128C_misfolding → YGR128C_subunit in the nucleus. YGR128C Misfolding, no gene assigned.
- YGR159C_peptide → YGR159C_folding in the nucleus. YGR159C folding into n, no gene assigned.
- YGR159C_folding → YGR159C_misfolding in the nucleus. YGR159C Misfolding, no gene assigned.
- YGR159C_misfolding → YGR159C_subunit in the nucleus. YGR159C Misfolding, no gene assigned.
- YGR245C_peptide → YGR245C_folding in the nucleus. YGR245C folding into n, no gene assigned.
- YGR245C_folding → YGR245C_misfolding in the nucleus. YGR245C Misfolding, no gene assigned.
- YGR245C_misfolding → YGR245C_subunit in the nucleus. YGR245C Misfolding, no gene assigned.
- YGR251W_peptide → YGR251W_folding in the nucleus. YGR251W folding into n, no gene assigned.
- YGR251W_folding → YGR251W_misfolding in the nucleus. YGR251W Misfolding, no gene assigned.
- YGR251W_misfolding → YGR251W_subunit in the nucleus. YGR251W Misfolding, no gene assigned.
- YGR276C_peptide → YGR276C_folding in the nucleus. YGR276C folding into n, no gene assigned.
- YGR276C_folding → YGR276C_misfolding in the nucleus. YGR276C Misfolding, no gene assigned.
- YGR276C_misfolding → YGR276C_subunit in the nucleus. YGR276C Misfolding, no gene assigned.
- YGR280C_peptide → YGR280C_folding in the nucleus. YGR280C folding into n, no gene assigned.
- YGR280C_folding → YGR280C_misfolding in the nucleus. YGR280C Misfolding, no gene assigned.
- YGR280C_misfolding → YGR280C_subunit in the nucleus. YGR280C Misfolding, no gene assigned.
- YHR052W_peptide → YHR052W_folding in the nucleus. YHR052W folding into n, no gene assigned.
- YHR052W_folding → YHR052W_misfolding in the nucleus. YHR052W Misfolding, no gene assigned.
- YHR052W_misfolding → YHR052W_subunit in the nucleus. YHR052W Misfolding, no gene assigned.
- YHR065C_peptide → YHR065C_folding in the nucleus. YHR065C folding into n, no gene assigned.
- YHR065C_folding → YHR065C_misfolding in the nucleus. YHR065C Misfolding, no gene assigned.
- YHR065C_misfolding → YHR065C_subunit in the nucleus. YHR065C Misfolding, no gene assigned.
- YHR066W_peptide → YHR066W_folding in the nucleus. YHR066W folding into n, no gene assigned.
- YHR066W_folding → YHR066W_misfolding in the nucleus. YHR066W Misfolding, no gene assigned.
- YHR066W_misfolding → YHR066W_subunit in the nucleus. YHR066W Misfolding, no gene assigned.
- YHR085W_peptide → YHR085W_folding in the nucleus. YHR085W folding into n, no gene assigned.
- YHR085W_folding → YHR085W_misfolding in the nucleus. YHR085W Misfolding, no gene assigned.
- YHR085W_misfolding → YHR085W_subunit in the nucleus. YHR085W Misfolding, no gene assigned.
- YHR088W_peptide → YHR088W_folding in the nucleus. YHR088W folding into n, no gene assigned.
- YHR088W_folding → YHR088W_misfolding in the nucleus. YHR088W Misfolding, no gene assigned.
- YHR088W_misfolding → YHR088W_subunit in the nucleus. YHR088W Misfolding, no gene assigned.
- YHR148W_peptide → YHR148W_folding in the nucleus. YHR148W folding into n, no gene assigned.
- YHR148W_folding → YHR148W_misfolding in the nucleus. YHR148W Misfolding, no gene assigned.
- YHR148W_misfolding → YHR148W_subunit in the nucleus. YHR148W Misfolding, no gene assigned.
- YHR169W_peptide → YHR169W_folding in the nucleus. YHR169W folding into n, no gene assigned.
- YHR169W_folding → YHR169W_misfolding in the nucleus. YHR169W Misfolding, no gene assigned.
- YHR169W_misfolding → YHR169W_subunit in the nucleus. YHR169W Misfolding, no gene assigned.
- YHR196W_peptide → YHR196W_folding in the nucleus. YHR196W folding into n, no gene assigned.
- YHR196W_folding → YHR196W_misfolding in the nucleus. YHR196W Misfolding, no gene assigned.
- YHR196W_misfolding → YHR196W_subunit in the nucleus. YHR196W Misfolding, no gene assigned.
- YHR197W_peptide → YHR197W_folding in the nucleus. YHR197W folding into n, no gene assigned.
- YHR197W_folding → YHR197W_misfolding in the nucleus. YHR197W Misfolding, no gene assigned.
- YHR197W_misfolding → YHR197W_subunit in the nucleus. YHR197W Misfolding, no gene assigned.
- YIL091C_peptide → YIL091C_folding in the nucleus. YIL091C folding into n, no gene assigned.
- YIL091C_folding → YIL091C_misfolding in the nucleus. YIL091C Misfolding, no gene assigned.
- YIL091C_misfolding → YIL091C_subunit in the nucleus. YIL091C Misfolding, no gene assigned.
- YIL148W_peptide → YIL148W_folding in the nucleus. YIL148W folding into n, no gene assigned.
- YGR214W_folding [cytoplasm] + YLR048W_folding [cytoplasm] + YLR441C_folding [cytoplasm] + YML063W_folding [cytoplasm] + YGL123W_folding [cytoplasm] + YNL178W_folding [cytoplasm] + YJR145C_folding [cytoplasm] + YHR203C_folding [cytoplasm] + YJR123W_folding [cytoplasm] + YPL090C_folding [cytoplasm] + YBR181C_folding [cytoplasm] + YOR096W_folding [cytoplasm] + YNL096C_folding [cytoplasm] + YBL072C_folding [cytoplasm] + YER102W_folding [cytoplasm] + YPL081W_folding [cytoplasm] + YBR189W_folding [cytoplasm] + YOR293W_folding [cytoplasm] + YMR230W_folding [cytoplasm] + YDR025W_folding [cytoplasm] + YBR048W_folding [cytoplasm] + YOR369C_folding [cytoplasm] + YDR064W_folding [cytoplasm] + YCR031C_folding [cytoplasm] + YJL191W_folding [cytoplasm] + YOL040C_folding [cytoplasm] + YMR143W_folding [cytoplasm] + YDL083C_folding [cytoplasm] + YML024W_folding [cytoplasm] + YDR447C_folding [cytoplasm] + YDR450W_folding [cytoplasm] + YML026C_folding [cytoplasm] + YOL121C_folding [cytoplasm] + YNL302C_folding [cytoplasm] + YHL015W_folding [cytoplasm] + YKR057W_folding [cytoplasm] + YJL136C_folding [cytoplasm] + YJL190C_folding [cytoplasm] + YLR367W_folding [cytoplasm] + YGR118W_folding [cytoplasm] + YPR132W_folding [cytoplasm] + YER074W_folding [cytoplasm] + YIL069C_folding [cytoplasm] + YGR027C_folding [cytoplasm] + YLR333C_folding [cytoplasm] + YGL189C_folding [cytoplasm] + YER131W_folding [cytoplasm] + YKL156W_folding [cytoplasm] + YHR021C_folding [cytoplasm] + YLR264W_folding [cytoplasm] + YLR388W_folding [cytoplasm] + YDL061C_folding [cytoplasm] + YLR287C_A_folding [cytoplasm] + YOR182C_folding [cytoplasm] + YLR167W_folding [nucleus] + YMR116C_folding [cytoplasm] + YPL220W_folding [cytoplasm] + YGL135W_folding [cytoplasm] + YFR031C_A_folding [cytoplasm] + YIL018W_folding [cytoplasm] + YOR063W_folding [cytoplasm] + YBR031W_folding [cytoplasm] + YDR012W_folding [cytoplasm] + YPL131W_folding [cytoplasm] + YML073C_folding [cytoplasm] + YLR448W_folding [cytoplasm] + YGL076C_folding [cytoplasm] + YPL198W_folding [cytoplasm] + YHL033C_folding [cytoplasm] + YLL045C_folding [cytoplasm] + YGL147C_folding [cytoplasm] + YLR075W_folding [cytoplasm] + YPR102C_folding [cytoplasm] + YGR085C_folding [cytoplasm] + YEL054C_folding [cytoplasm] + YDR418W_folding [cytoplasm] + YDL082W_folding [cytoplasm] + YMR142C_folding [cytoplasm] + YKL006W_folding [cytoplasm] + YHL001W_folding [cytoplasm] + YLR029C_folding [cytoplasm] + YMR121C_folding [cytoplasm] + YIL133C_folding [cytoplasm] + YNL069C_folding [cytoplasm] + YKL180W_folding [cytoplasm] + YJL177W_folding [cytoplasm] + YOL120C_folding [cytoplasm] + YNL301C_folding [cytoplasm] + YBR084C_A_folding [cytoplasm] + YBL027W_folding [cytoplasm] + YBR191W_folding [cytoplasm] + YPL079W_folding [cytoplasm] + YLR061W_folding [cytoplasm] + YFL034C_A_folding [cytoplasm] + YBL087C_folding [cytoplasm] + YER117W_folding [cytoplasm] + YGL031C_folding [cytoplasm] + YGR148C_folding [cytoplasm] + YOL127W_folding [cytoplasm] + YLR344W_folding [cytoplasm] + YGR034W_folding [cytoplasm] + YHR010W_folding [cytoplasm] + YDR471W_folding [cytoplasm] + YGL103W_folding [cytoplasm] + YFR032C_A_folding [cytoplasm] + YGL030W_folding [cytoplasm] + YDL075W_folding [cytoplasm] + YLR406C_folding [cytoplasm] + YBL092W_folding [cytoplasm] + YPL143W_folding [cytoplasm] + YOR234C_folding [cytoplasm] + YER056C_A_folding [cytoplasm] + YIL052C_folding [cytoplasm] + YDL191W_folding [cytoplasm] + YDL136W_folding [cytoplasm] + YMR194W_folding [cytoplasm] + YPL249C_A_folding [cytoplasm] + YLR185W_folding [cytoplasm] + YDR500C_folding [cytoplasm] + YLR325C_folding [cytoplasm] + YJL189W_folding [cytoplasm] + YIL148W_folding [nucleus] + YKR094C_folding [nucleus] + YDL184C_folding [cytoplasm] + YDL133C_A_folding [cytoplasm] + YNL162W_folding [cytoplasm] + YHR141C_folding [cytoplasm] + YPR043W_folding [cytoplasm] + YJR094W_A_folding [cytoplasm] + YLR340W_folding [cytoplasm] + YDL081C_folding [cytoplasm] + YOL039W_folding [cytoplasm] + YDR382W_folding [cytoplasm] + YOR267C_folding [cytoplasm] + YNL067W_folding [cytoplasm] + YMR242C_folding [cytoplasm] + YOR312C_folding [cytoplasm] + YDL130W_folding [cytoplasm] → Mach_Ribosome_complex [cytoplasm]. Mach_Ribosome_complex_formation, no gene assigned.
- YIL148W_folding → YIL148W_misfolding in the nucleus. YIL148W Misfolding, no gene assigned.
- YIL148W_misfolding → YIL148W_subunit in the nucleus. YIL148W Misfolding, no gene assigned.
- YIR026C_peptide → YIR026C_folding in the nucleus. YIR026C folding into n, no gene assigned.
- YIR026C_folding → YIR026C_misfolding in the nucleus. YIR026C Misfolding, no gene assigned.
- YIR026C_misfolding → YIR026C_subunit in the nucleus. YIR026C Misfolding, no gene assigned.
- YJL010C_peptide → YJL010C_folding in the nucleus. YJL010C folding into n, no gene assigned.
- YJL010C_folding → YJL010C_misfolding in the nucleus. YJL010C Misfolding, no gene assigned.
- YJL010C_misfolding → YJL010C_subunit in the nucleus. YJL010C Misfolding, no gene assigned.
- YJL033W_peptide → YJL033W_folding in the nucleus. YJL033W folding into n, no gene assigned.
- YJL033W_folding → YJL033W_misfolding in the nucleus. YJL033W Misfolding, no gene assigned.
- YJL033W_misfolding → YJL033W_subunit in the nucleus. YJL033W Misfolding, no gene assigned.
- YJL050W_peptide → YJL050W_folding in the nucleus. YJL050W folding into n, no gene assigned.
- YJL050W_folding → YJL050W_misfolding in the nucleus. YJL050W Misfolding, no gene assigned.
- YJL050W_misfolding → YJL050W_subunit in the nucleus. YJL050W Misfolding, no gene assigned.
- YJL069C_peptide → YJL069C_folding in the nucleus. YJL069C folding into n, no gene assigned.
- YJL069C_folding → YJL069C_misfolding in the nucleus. YJL069C Misfolding, no gene assigned.
- YJL069C_misfolding → YJL069C_subunit in the nucleus. YJL069C Misfolding, no gene assigned.
- YJL109C_peptide → YJL109C_folding in the nucleus. YJL109C folding into n, no gene assigned.
- YJL109C_folding → YJL109C_misfolding in the nucleus. YJL109C Misfolding, no gene assigned.
- YJL109C_misfolding → YJL109C_subunit in the nucleus. YJL109C Misfolding, no gene assigned.
- YJR002W_peptide → YJR002W_folding in the nucleus. YJR002W folding into n, no gene assigned.
- YJR002W_folding → YJR002W_misfolding in the nucleus. YJR002W Misfolding, no gene assigned.
- YJR002W_misfolding → YJR002W_subunit in the nucleus. YJR002W Misfolding, no gene assigned.
- YJR041C_peptide → YJR041C_folding in the nucleus. YJR041C folding into n, no gene assigned.
- YJR041C_folding → YJR041C_misfolding in the nucleus. YJR041C Misfolding, no gene assigned.
- YJR041C_misfolding → YJR041C_subunit in the nucleus. YJR041C Misfolding, no gene assigned.
- YKL009W_peptide → YKL009W_folding in the nucleus. YKL009W folding into n, no gene assigned.
- YKL009W_folding → YKL009W_misfolding in the nucleus. YKL009W Misfolding, no gene assigned.
- YKL009W_misfolding → YKL009W_subunit in the nucleus. YKL009W Misfolding, no gene assigned.
- YKL010C_peptide → YKL010C_folding in the nucleus. YKL010C folding into n, no gene assigned.
- YKL010C_folding → YKL010C_misfolding in the nucleus. YKL010C Misfolding, no gene assigned.
- YKL010C_misfolding → YKL010C_subunit in the nucleus. YKL010C Misfolding, no gene assigned.
- YKL014C_peptide → YKL014C_folding in the nucleus. YKL014C folding into n, no gene assigned.
- YKL014C_folding → YKL014C_misfolding in the nucleus. YKL014C Misfolding, no gene assigned.
- YKL014C_misfolding → YKL014C_subunit in the nucleus. YKL014C Misfolding, no gene assigned.
- YKL021C_peptide → YKL021C_folding in the nucleus. YKL021C folding into n, no gene assigned.
- YKL021C_folding → YKL021C_misfolding in the nucleus. YKL021C Misfolding, no gene assigned.
- YKL021C_misfolding → YKL021C_subunit in the nucleus. YKL021C Misfolding, no gene assigned.
- YKL078W_peptide → YKL078W_folding in the nucleus. YKL078W folding into n, no gene assigned.
- YKL078W_folding → YKL078W_misfolding in the nucleus. YKL078W Misfolding, no gene assigned.
- YKL078W_misfolding → YKL078W_subunit in the nucleus. YKL078W Misfolding, no gene assigned.
- YKL082C_peptide → YKL082C_folding in the nucleus. YKL082C folding into n, no gene assigned.
- YKL082C_folding → YKL082C_misfolding in the nucleus. YKL082C Misfolding, no gene assigned.
- YKL082C_misfolding → YKL082C_subunit in the nucleus. YKL082C Misfolding, no gene assigned.
- YKL099C_peptide → YKL099C_folding in the nucleus. YKL099C folding into n, no gene assigned.
- YKL099C_folding → YKL099C_misfolding in the nucleus. YKL099C Misfolding, no gene assigned.
- YKL099C_misfolding → YKL099C_subunit in the nucleus. YKL099C Misfolding, no gene assigned.
- YKL172W_peptide → YKL172W_folding in the nucleus. YKL172W folding into n, no gene assigned.
- YKL172W_folding → YKL172W_misfolding in the nucleus. YKL172W Misfolding, no gene assigned.
- YKL172W_misfolding → YKL172W_subunit in the nucleus. YKL172W Misfolding, no gene assigned.
- YKL186C_peptide → YKL186C_folding in the nucleus. YKL186C folding into n, no gene assigned.
- YKL186C_folding → YKL186C_misfolding in the nucleus. YKL186C Misfolding, no gene assigned.
- YKL186C_misfolding → YKL186C_subunit in the nucleus. YKL186C Misfolding, no gene assigned.
- YKR024C_peptide → YKR024C_folding in the nucleus. YKR024C folding into n, no gene assigned.
- YKR024C_folding → YKR024C_misfolding in the nucleus. YKR024C Misfolding, no gene assigned.
- YKR024C_misfolding → YKR024C_subunit in the nucleus. YKR024C Misfolding, no gene assigned.
- YKR060W_peptide → YKR060W_folding in the nucleus. YKR060W folding into n, no gene assigned.
- YKR060W_folding → YKR060W_misfolding in the nucleus. YKR060W Misfolding, no gene assigned.
- YKR060W_misfolding → YKR060W_subunit in the nucleus. YKR060W Misfolding, no gene assigned.
- YKR081C_peptide → YKR081C_folding in the nucleus. YKR081C folding into n, no gene assigned.
- YKR081C_folding → YKR081C_misfolding in the nucleus. YKR081C Misfolding, no gene assigned.
- YKR081C_misfolding → YKR081C_subunit in the nucleus. YKR081C Misfolding, no gene assigned.
- YKR094C_peptide → YKR094C_folding in the nucleus. YKR094C folding into n, no gene assigned.
- YKR094C_folding → YKR094C_misfolding in the nucleus. YKR094C Misfolding, no gene assigned.
- YKR094C_misfolding → YKR094C_subunit in the nucleus. YKR094C Misfolding, no gene assigned.
- YLL008W_peptide → YLL008W_folding in the nucleus. YLL008W folding into n, no gene assigned.
- YLL008W_folding → YLL008W_misfolding in the nucleus. YLL008W Misfolding, no gene assigned.
- YLL008W_misfolding → YLL008W_subunit in the nucleus. YLL008W Misfolding, no gene assigned.
- YLL011W_peptide → YLL011W_folding in the nucleus. YLL011W folding into n, no gene assigned.
- YLL011W_folding → YLL011W_misfolding in the nucleus. YLL011W Misfolding, no gene assigned.
- YLL011W_misfolding → YLL011W_subunit in the nucleus. YLL011W Misfolding, no gene assigned.
- 16 H2O + 16 ATP + YLL024C → 16 H+ + 16 phosphate + 16 ADP + YLL024C_misf in the endoplasmic reticulum. YLL024C ERAD misfold sec Kar2p complex, no gene assigned.
- YLL024C_misf → YLL024C_misf_G1 in the endoplasmic reticulum. YLL024C_ERAD2B, no gene assigned.
- YLL024C_misf_G1 → YLL024C_misf_G2 in the endoplasmic reticulum. YLL024C_ER no real function3, no gene assigned.
- YLL024C_misf_G2 → YLL024C_misf_G3 in the endoplasmic reticulum. YLL024C_ER no real function4, no gene assigned.
- YLL024C_misf_G3 → YLL024C_misf_G4 in the endoplasmic reticulum. YLL024C_GPImisfoldII, no gene assigned.
- YLL024C_misf_G4 → YLL024C_misf_G5 in the endoplasmic reticulum. YLL024C_Survaliancecplx formation of misfoled protein_Yos9p_Hrd3p_Hrd1p_Usa1p_Der1p, no gene assigned.
- YLL024C_misf → YLL024C_misf2 in the endoplasmic reticulum. YLL024C_cycle_accumulation, no gene assigned.
- 160 H2O + 160 ATP + YLL024C_misf2 → 160 H+ + 160 phosphate + 160 ADP + YLL024C_misfolding_acc in the endoplasmic reticulum. YLL024C cycle accumulation sec acc kar2p complex, no gene assigned.
- YLL024C_misf_G6 → YLL024C_misfolding in the cytoplasm. YLL024C ERAD sec Dsk2p Rad23p Uba1p complex, no gene assigned.
- YLL024C_misfolding → YLL024C_subunit in the cytoplasm. YLL024C_degradation_misfolding_c, no gene assigned.
- 830 H2O + 830 ATP + YLL024C_subunit → 830 H+ + 830 phosphate + 53 L-glutamate + 9 L-methionine + 59 L-alanine + 24 L-glutamine + 830 ADP + 48 L-aspartate + 49 L-glycine + 26 L-arginine + 32 L-asparagine + 39 L-serine + 3 L-cysteine + 5 L-histidine + 38 L-isoleucine + 28 L-proline + 45 L-threonine + L-tryptophan + 10 L-tyrosine + 48 L-leucine + 52 L-lysine + 28 L-phenylalanine + 43 L-valine in the cytoplasm. r_YLL024C_subunit_degradation, no gene assigned.
- H2O + GTP + YLL024C → H+ + phosphate + GDP + YLL024C_COP_coated in the endoplasmic reticulum. YLL024C_s_COPII_normal_ERGL1A_sec_Sec12p_Sar1p_Sec23p_Sec24p_Erv29p_Bet1p_Bos1p_complex Pre budding complex forming for soluble proteins, no gene assigned.
- YLL024C → YLL024C_mature in the Golgi. YLL024C Mature, no gene assigned.
- YLL034C_peptide → YLL034C_folding in the nucleus. YLL034C folding into n, no gene assigned.
- YLL034C_folding → YLL034C_misfolding in the nucleus. YLL034C Misfolding, no gene assigned.
- YLL034C_misfolding → YLL034C_subunit in the nucleus. YLL034C Misfolding, no gene assigned.
- YLR002C_peptide → YLR002C_folding in the nucleus. YLR002C folding into n, no gene assigned.
- YLR002C_folding → YLR002C_misfolding in the nucleus. YLR002C Misfolding, no gene assigned.
- YLR002C_misfolding → YLR002C_subunit in the nucleus. YLR002C Misfolding, no gene assigned.
- YLR059C_peptide → YLR059C_folding in the mitochondrion. YLR059C folding into m, no gene assigned.
- YLR059C_folding → YLR059C_misfolding in the mitochondrion. YLR059C Misfolding, no gene assigned.
- YLR059C_misfolding → YLR059C_subunit in the mitochondrion. YLR059C Misfolding, no gene assigned.
- YLR068W_peptide → YLR068W_folding in the nucleus. YLR068W folding into n, no gene assigned.
- YLR068W_folding → YLR068W_misfolding in the nucleus. YLR068W Misfolding, no gene assigned.
- YLR068W_misfolding → YLR068W_subunit in the nucleus. YLR068W Misfolding, no gene assigned.
- YLR106C_peptide → YLR106C_folding in the nucleus. YLR106C folding into n, no gene assigned.
- YLR106C_folding → YLR106C_misfolding in the nucleus. YLR106C Misfolding, no gene assigned.
- YLR106C_misfolding → YLR106C_subunit in the nucleus. YLR106C Misfolding, no gene assigned.
- YLR129W_peptide → YLR129W_folding in the nucleus. YLR129W folding into n, no gene assigned.
- YLR129W_folding → YLR129W_misfolding in the nucleus. YLR129W Misfolding, no gene assigned.
- YLR129W_misfolding → YLR129W_subunit in the nucleus. YLR129W Misfolding, no gene assigned.
- YLR167W_peptide → YLR167W_folding in the nucleus. YLR167W folding into n, no gene assigned.
- YLR167W_folding → YLR167W_misfolding in the nucleus. YLR167W Misfolding, no gene assigned.
- YLR167W_misfolding → YLR167W_subunit in the nucleus. YLR167W Misfolding, no gene assigned.
- YLR175W_peptide → YLR175W_folding in the nucleus. YLR175W folding into n, no gene assigned.
- YLR175W_folding → YLR175W_misfolding in the nucleus. YLR175W Misfolding, no gene assigned.
- YLR175W_misfolding → YLR175W_subunit in the nucleus. YLR175W Misfolding, no gene assigned.
- YLR186W_peptide → YLR186W_folding in the nucleus. YLR186W folding into n, no gene assigned.
- YLR186W_folding → YLR186W_misfolding in the nucleus. YLR186W Misfolding, no gene assigned.
- YLR186W_misfolding → YLR186W_subunit in the nucleus. YLR186W Misfolding, no gene assigned.
- YLR197W_peptide → YLR197W_folding in the nucleus. YLR197W folding into n, no gene assigned.
- YLR197W_folding → YLR197W_misfolding in the nucleus. YLR197W Misfolding, no gene assigned.
- YLR197W_misfolding → YLR197W_subunit in the nucleus. YLR197W Misfolding, no gene assigned.
- YLR221C_peptide → YLR221C_folding in the nucleus. YLR221C folding into n, no gene assigned.
- YLR221C_folding → YLR221C_misfolding in the nucleus. YLR221C Misfolding, no gene assigned.
- YLR221C_misfolding → YLR221C_subunit in the nucleus. YLR221C Misfolding, no gene assigned.
- YLR222C_peptide → YLR222C_folding in the nucleus. YLR222C folding into n, no gene assigned.
- YLR222C_folding → YLR222C_misfolding in the nucleus. YLR222C Misfolding, no gene assigned.
- YLR222C_misfolding → YLR222C_subunit in the nucleus. YLR222C Misfolding, no gene assigned.
- YLR276C_peptide → YLR276C_folding in the nucleus. YLR276C folding into n, no gene assigned.
- YLR276C_folding → YLR276C_misfolding in the nucleus. YLR276C Misfolding, no gene assigned.
- YLR276C_misfolding → YLR276C_subunit in the nucleus. YLR276C Misfolding, no gene assigned.
- YLR336C_peptide → YLR336C_folding in the nucleus. YLR336C folding into n, no gene assigned.
- YLR336C_folding → YLR336C_misfolding in the nucleus. YLR336C Misfolding, no gene assigned.
- YLR336C_misfolding → YLR336C_subunit in the nucleus. YLR336C Misfolding, no gene assigned.
- YLR409C_peptide → YLR409C_folding in the nucleus. YLR409C folding into n, no gene assigned.
- YLR409C_folding → YLR409C_misfolding in the nucleus. YLR409C Misfolding, no gene assigned.
- YLR409C_misfolding → YLR409C_subunit in the nucleus. YLR409C Misfolding, no gene assigned.